One subsystem of lane821s003043_bin.1.s (franciscozorrilla/soil_auxo), a genome-scale metabolic model of an organism or community that the file does not name: 21 reactions and 14 genes.
The model file names no subsystems; reactions are grouped by the subsystem or pathway that their identifiers have in BiGG, VMH, KEGG or MetaCyc, so a group may be only a fragment of its pathway.

1. Aminobutyraldehyde dehydrogenase, EC 1.2.1.-, 1.2.1.19, 1.2.1.3
   4-Aminobutanal + H2O + NAD+ => 4-Aminobutanoate + 2 H+ + NADH  (cytosol)
   Genes: NODE_2_length_616176_cov_1010_765517_431

2. 4-aminobutyrate transaminase, EC 2.6.1.19
   4-Aminobutanoate + 2-Oxoglutarate => L-Glutamate + Succinic semialdehyde  (cytosol)
   Genes: NODE_5_length_165512_cov_1111_577496_85

3. N-acetylglutamate synthase, EC 2.3.1.1
   Acetyl-CoA + L-Glutamate => N-Acetyl-L-glutamate + CoA + H+  (cytosol)
   Genes: NODE_4_length_254064_cov_1076_679208_207

4. Acetylornithine transaminase, EC 2.6.1.11
   N2-Acetyl-L-ornithine + 2-Oxoglutarate <=> N-Acetyl-L-glutamate 5-semialdehyde + L-Glutamate  (cytosol)
   Genes: NODE_7_length_162255_cov_1109_776283_92

5. N-acetylornithine deacetylase
   N-Acetyl-L-glutamate 5-semialdehyde + H2O => Acetate + L-Glutamate 5-semialdehyde  (cytosol)
   Genes: NODE_5_length_165512_cov_1111_577496_24

6. Ornithine transaminase, EC 2.6.1.13
   2-Oxoglutarate + Ornithine <=> L-Glutamate 5-semialdehyde + L-Glutamate  (cytosol)

7. Glutamate 5-kinase, EC 2.7.2.11
   ATP + L-Glutamate => ADP + L-Glutamate 5-phosphate  (cytosol)

8. Glutamate-5-semialdehyde dehydrogenase, EC 1.2.1.41
   L-Glutamate 5-phosphate + H+ + NADPH => L-Glutamate 5-semialdehyde + NADP+ + Phosphate  (cytosol)
   Genes: NODE_1_length_1164026_cov_983_242877_44

9. Succinate-semialdehyde dehydrogenase (NAD), EC 1.2.1.16, 1.2.1.24
   H2O + NAD+ + Succinic semialdehyde => 2 H+ + NADH + Succinate  (cytosol)
   Genes: NODE_5_length_165512_cov_1111_577496_34 or NODE_5_length_165512_cov_1111_577496_75

10. Succinate-semialdehyde dehydrogenase (NADP), EC 1.2.1.16, 1.2.1.79
   H2O + NADP+ + Succinic semialdehyde => 2 H+ + NADPH + Succinate  (cytosol)
   Genes: NODE_5_length_165512_cov_1111_577496_34 or NODE_5_length_165512_cov_1111_577496_75

11. Acetylornithine deacetylase, EC 3.5.1.14, 3.5.1.16
   N2-Acetyl-L-ornithine + H2O => Acetate + Ornithine  (cytosol)
   Genes: NODE_5_length_165512_cov_1111_577496_24

12. Ornithine carbamoyltransferase, EC 2.1.3.3
   Carbamoyl phosphate + Ornithine <=> L-Citrulline + H+ + Phosphate  (cytosol)

13. Argininosuccinate synthase, EC 6.3.4.5
   L-Aspartate + ATP + L-Citrulline => AMP + N(omega)-(L-Arginino)succinate + H+ + Diphosphate  (cytosol)
   Genes: NODE_7_length_162255_cov_1109_776283_61

14. Argininosuccinate lyase, EC 4.3.2.1
   N(omega)-(L-Arginino)succinate <=> L-Arginine + Fumarate  (cytosol)
   Genes: NODE_7_length_162255_cov_1109_776283_61

15. Ornithine Decarboxylase, EC 4.1.1.17
   H+ + Ornithine => CO2 + Putrescine  (cytosol)
   Genes: NODE_1_length_1164026_cov_983_242877_722

16. Aminopeptidase (pro-gly)
   H2O + L-Prolinylglycine => Glycine + L-Proline  (cytosol)
   Genes: NODE_6_length_164943_cov_907_760132_52

17. Proline dehydrogenase, EC 1.5.-.-, 1.5.99.8
   FAD + L-Proline => 1-Pyrroline-5-carboxylate + FADH2 + H+  (cytosol)
   Genes: NODE_3_length_430301_cov_1120_196463_196 or NODE_4_length_254064_cov_1076_679208_220

18. 1-pyrroline-5-carboxylate dehydrogenase, EC 1.2.1.88, 1.5.1.12
   1-Pyrroline-5-carboxylate + 2 H2O + NAD+ => L-Glutamate + H+ + NADH  (cytosol)
   Genes: NODE_3_length_430301_cov_1120_196463_196 or NODE_4_length_254064_cov_1076_679208_220

19. Carbamoyl-phosphate synthase (glutamine-hydrolysing), EC 6.3.5.5
   2 ATP + L-Glutamine + H2O + Bicarbonate => 2 ADP + Carbamoyl phosphate + L-Glutamate + 2 H+ + Phosphate  (cytosol)
   Genes: NODE_1_length_1164026_cov_983_242877_124

20. Trans-4-Hydroxy-L-proline:NAD+ 5-oxidoreductase Arginine and proline metabolism EC:1.5.1.2, EC 1.5.1.12
   Trans 4 Hydroxy L proline + NAD+ <=> L 1 Pyrroline 3 hydroxy 5 carboxylate + 2 H+ + NADH  (cytosol)
   Genes: NODE_3_length_430301_cov_1120_196463_196

21. L-1-pyrroline-3-hydroxy-5-carboxylate dehydrogenase, EC 1.2.1.88, 1.5.1.12
   L 1 Pyrroline 3 hydroxy 5 carboxylate + 2 H2O + NAD+ => L erythro 4 Hydroxyglutamate + H+ + NADH  (cytosol)
   Genes: NODE_3_length_430301_cov_1120_196463_196

Subsystem: Arginine and proline metabolism